modelSCE_SOD (edkerk/pcSecYeastSpecies): Transport (part 23 of 43)
Organism: Saccharomyces cerevisiae S288C
9744 reactions and 290 genes.
The model file names no subsystems; reactions are grouped by the subsystem or pathway that their identifiers have in BiGG, VMH, KEGG or MetaCyc, so a group may be only a fragment of its pathway.

- YGR143W_folding [cell envelope] => r_0006_1_complex [cytoplasm]. r_0006_1_complex_formation, no gene assigned.
- YGR144W_peptide [cytoplasm] => YGR144W_peptide [nucleus]. Importing YGR144W into n, no gene assigned.
- YGR144W_subunit [nucleus] => YGR144W_subunit [cytoplasm]. export YGR144W subunit from n, no gene assigned.
- YGR154C_peptide [cytoplasm] => YGR154C_peptide [peroxisome]. Importing YGR154C into p, no gene assigned.
- YGR154C_subunit [peroxisome] => YGR154C_subunit [cytoplasm]. export YGR154C subunit from p, no gene assigned.
- 22 H2O [cytoplasm] + 22 ATP [cytoplasm] + YGR157W_translocate_3 [cytoplasm] => 22 H+ [cytoplasm] + 22 phosphate [cytoplasm] + 22 ADP [cytoplasm] + YGR157W [endoplasmic reticulum]. YGR157W_Post_translation_PSTA_sec_BIP_NEFS_complex, no gene assigned.
- 8 Ubiquitin_for_Transfer [cytoplasm] + YGR157W_misf_G5 [endoplasmic reticulum] => 8 Ubiquitin [cytoplasm] + YGR157W_misf_G6 [cytoplasm]. YGR157W_Survaliancecplx formation of misfoled protein_Yos9p_Hrd1p_Hrd3p, no gene assigned.
- YGR157W_COP_coated [endoplasmic reticulum] => YGR157W_COP_coated [cytoplasm]. YGR157W_COPII_common_ERGLA_Sec12p_Sar1p_Sec23p_Sec24p_Erv29p COPII formation, no gene assigned.
- H2O [cytoplasm] + GTP [cytoplasm] + YGR157W_COP_coated [cytoplasm] => H+ [cytoplasm] + phosphate [cytoplasm] + GDP [cytoplasm] + YGR157W [Golgi]. YGR157W_COPII_common_ERGLA_Ypt1p_Uso1p_bug1p_Bet3p_Bet5p_Trs20p_Trs23p_Trs31p_Trs33p COPII fusion, no gene assigned.
- H2O [cytoplasm] + GTP [cytoplasm] + YGR157W_mature [Golgi] => H+ [cytoplasm] + phosphate [cytoplasm] + GDP [cytoplasm] + YGR157W_folding [cell envelope]. YGR157W mature LDSV Arf1p Sec3p Sec5p Sec6p Sec8p Sec10p Sec15p Exo70p Exo84p Sec4p Chc1p Clc1p, no gene assigned.
- YGR157W_folding [cell envelope] => r_2488_1_complex [cytoplasm]. r_2488_1_complex_formation, no gene assigned.
- YGR157W_folding [cell envelope] => r_2489_1_complex [cytoplasm]. r_2489_1_complex_formation, no gene assigned.
- YGR157W_folding [cell envelope] => r_2490_1_complex [cytoplasm]. r_2490_1_complex_formation, no gene assigned.
- YGR157W_folding [cell envelope] => r_2491_1_complex [cytoplasm]. r_2491_1_complex_formation, no gene assigned.
- YGR157W_folding [cell envelope] => r_2492_1_complex [cytoplasm]. r_2492_1_complex_formation, no gene assigned.
- YGR157W_folding [cell envelope] => r_2493_1_complex [cytoplasm]. r_2493_1_complex_formation, no gene assigned.
- YGR157W_folding [cell envelope] => r_2494_1_complex [cytoplasm]. r_2494_1_complex_formation, no gene assigned.
- YGR157W_folding [cell envelope] => r_2495_1_complex [cytoplasm]. r_2495_1_complex_formation, no gene assigned.
- 28 H2O [cytoplasm] + 28 ATP [cytoplasm] + YGR170W_translocate_3 [cytoplasm] => 28 H+ [cytoplasm] + 28 phosphate [cytoplasm] + 28 ADP [cytoplasm] + YGR170W [endoplasmic reticulum]. YGR170W_Post_translation_PSTA_sec_BIP_NEFS_complex, no gene assigned.
- 8 Ubiquitin_for_Transfer [cytoplasm] + YGR170W_misf_G5 [endoplasmic reticulum] => 8 Ubiquitin [cytoplasm] + YGR170W_misf_G6 [cytoplasm]. YGR170W_Survaliancecplx formation of misfoled protein_Yos9p_Hrd1p_Hrd3p, no gene assigned.
- YGR170W_COP_coated [endoplasmic reticulum] => YGR170W_COP_coated [cytoplasm]. YGR170W_COPII_common_ERGLA_Sec12p_Sar1p_Sec23p_Sec24p_Erv29p COPII formation, no gene assigned.
- H2O [cytoplasm] + GTP [cytoplasm] + YGR170W_COP_coated [cytoplasm] => H+ [cytoplasm] + phosphate [cytoplasm] + GDP [cytoplasm] + YGR170W [Golgi]. YGR170W_COPII_common_ERGLA_Ypt1p_Uso1p_bug1p_Bet3p_Bet5p_Trs20p_Trs23p_Trs31p_Trs33p COPII fusion, no gene assigned.
- YGR171C_peptide [cytoplasm] => YGR171C_peptide [mitochondrion]. Importing YGR171C into m, no gene assigned.
- YGR171C_subunit [mitochondrion] => YGR171C_subunit [cytoplasm]. export YGR171C subunit from m, no gene assigned.
- 12 H2O [cytoplasm] + 12 ATP [cytoplasm] + YGR175C_translocate_3 [cytoplasm] => 12 H+ [cytoplasm] + 12 phosphate [cytoplasm] + 12 ADP [cytoplasm] + YGR175C [endoplasmic reticulum]. YGR175C_Post_translation_PSTA_sec_BIP_NEFS_complex, no gene assigned.
- 8 Ubiquitin_for_Transfer [cytoplasm] + YGR175C_misf_G5 [endoplasmic reticulum] => 8 Ubiquitin [cytoplasm] + YGR175C_misf_G6 [cytoplasm]. YGR175C_ERADM_sec_Sbh1p_Sss1p_Ssh1p_Cdc48p_Ubx2p_Ufd1p_Npl4p_complex, no gene assigned.
- YGR175C_COP_coated [endoplasmic reticulum] => YGR175C_COP_coated [cytoplasm]. YGR175C_COPII_common_ERGLA_Sec12p_Sar1p_Sec23p_Sec24p_Erv29p COPII formation, no gene assigned.
- H2O [cytoplasm] + GTP [cytoplasm] + YGR175C_COP_coated [cytoplasm] => H+ [cytoplasm] + phosphate [cytoplasm] + GDP [cytoplasm] + YGR175C [Golgi]. YGR175C_COPII_common_ERGLA_Ypt1p_Uso1p_bug1p_Bet3p_Bet5p_Trs20p_Trs23p_Trs31p_Trs33p COPII fusion, no gene assigned.
- 2 H2O [cytoplasm] + 2 GTP [cytoplasm] + YGR175C_mature [Golgi] => 2 H+ [cytoplasm] + 2 phosphate [cytoplasm] + 2 GDP [cytoplasm] + YGR175C_mature_COPI_G1 [cytoplasm]. YGR175C mature GLER COPI formation Arf1p Gea1p Gea2p Rer1p Erd2p Cop1p Sec26p Sec27p Sec21p Ret2p Sec28p Ret3p, no gene assigned.
- YGR175C_mature_COPI_G1 [cytoplasm] => YGR175C_mature [endoplasmic reticulum]. YGR175C mature GLER COPI uncoating and fission Rer1p Ret2p Cop1p Sec27p Sec21p Bet1p, no gene assigned.
- YGR180C_peptide [cytoplasm] => YGR180C_peptide [nucleus]. Importing YGR180C into n, no gene assigned.
- YGR180C_subunit [nucleus] => YGR180C_subunit [cytoplasm]. export YGR180C subunit from n, no gene assigned.
- YGR183C_peptide [cytoplasm] => YGR183C_peptide [mitochondrion]. Importing YGR183C into m, no gene assigned.
- YGR183C_subunit [mitochondrion] => YGR183C_subunit [cytoplasm]. export YGR183C subunit from m, no gene assigned.
- 15 H2O [cytoplasm] + 15 ATP [cytoplasm] + YGR191W_translocate_3 [cytoplasm] => 15 H+ [cytoplasm] + 15 phosphate [cytoplasm] + 15 ADP [cytoplasm] + YGR191W [endoplasmic reticulum]. YGR191W_Post_translation_PSTA_sec_BIP_NEFS_complex, no gene assigned.
- 8 Ubiquitin_for_Transfer [cytoplasm] + YGR191W_misf_G5 [endoplasmic reticulum] => 8 Ubiquitin [cytoplasm] + YGR191W_misf_G6 [cytoplasm]. YGR191W_Survaliancecplx formation of misfoled protein_Yos9p_Hrd1p_Hrd3p, no gene assigned.
- YGR191W_COP_coated [endoplasmic reticulum] => YGR191W_COP_coated [cytoplasm]. YGR191W_COPII_common_ERGLA_Sec12p_Sar1p_Sec23p_Sec24p_Erv29p COPII formation, no gene assigned.
- H2O [cytoplasm] + GTP [cytoplasm] + YGR191W_COP_coated [cytoplasm] => H+ [cytoplasm] + phosphate [cytoplasm] + GDP [cytoplasm] + YGR191W [Golgi]. YGR191W_COPII_common_ERGLA_Ypt1p_Uso1p_bug1p_Bet3p_Bet5p_Trs20p_Trs23p_Trs31p_Trs33p COPII fusion, no gene assigned.
- H2O [cytoplasm] + GTP [cytoplasm] + YGR191W_mature [Golgi] => H+ [cytoplasm] + phosphate [cytoplasm] + GDP [cytoplasm] + YGR191W_folding [cell envelope]. YGR191W mature LDSV Arf1p Sec3p Sec5p Sec6p Sec8p Sec10p Sec15p Exo70p Exo84p Sec4p Chc1p Clc1p, no gene assigned.
- YGR191W_folding [cell envelope] => r_1201_2_fwd_complex [cytoplasm]. r_1201_2_fwd_complex_formation, no gene assigned.
- YGR191W_folding [cell envelope] => r_1201_2_rvs_complex [cytoplasm]. r_1201_2_rvs_complex_formation, no gene assigned.
- YGR191W_folding [cell envelope] => r_4590_fwd_complex [cytoplasm]. r_4590_fwd_complex_formation, no gene assigned.
- YGR191W_folding [cell envelope] => r_4590_rvs_complex [cytoplasm]. r_4590_rvs_complex_formation, no gene assigned.
- YGR191W_folding [cell envelope] => r_4592_1_fwd_complex [cytoplasm]. r_4592_1_fwd_complex_formation, no gene assigned.
- YGR191W_folding [cell envelope] => r_4592_1_rvs_complex [cytoplasm]. r_4592_1_rvs_complex_formation, no gene assigned.
- YGR193C_peptide [cytoplasm] => YGR193C_peptide [mitochondrion]. Importing YGR193C into m, no gene assigned.
- YGR193C_subunit [mitochondrion] => YGR193C_subunit [cytoplasm]. export YGR193C subunit from m, no gene assigned.
- YGR208W_peptide [cytoplasm] => YGR208W_peptide [nucleus]. Importing YGR208W into n, no gene assigned.
- YGR208W_subunit [nucleus] => YGR208W_subunit [cytoplasm]. export YGR208W subunit from n, no gene assigned.
- 3 H2O [cytoplasm] + 3 ATP [cytoplasm] + YGR209C_translocate_3 [cytoplasm] => 3 H+ [cytoplasm] + 3 phosphate [cytoplasm] + 3 ADP [cytoplasm] + YGR209C [endoplasmic reticulum]. YGR209C_Post_translation_PSTA_sec_BIP_NEFS_complex, no gene assigned.
- 8 Ubiquitin_for_Transfer [cytoplasm] + YGR209C_DSB_misf_G5 [endoplasmic reticulum] => 8 Ubiquitin [cytoplasm] + YGR209C_DSB_misf_G6 [cytoplasm]. YGR209C_DSB_Survaliancecplx formation of misfoled protein_Yos9p_Hrd1p_Hrd3p, no gene assigned.
- YGR209C_DSB_COP_coated [endoplasmic reticulum] => YGR209C_DSB_COP_coated [cytoplasm]. YGR209C_DSB_COPII_common_ERGLA_Sec12p_Sar1p_Sec23p_Sec24p_Erv29p COPII formation, no gene assigned.
- H2O [cytoplasm] + GTP [cytoplasm] + YGR209C_DSB_COP_coated [cytoplasm] => H+ [cytoplasm] + phosphate [cytoplasm] + GDP [cytoplasm] + YGR209C_DSB [Golgi]. YGR209C_DSB_COPII_common_ERGLA_Ypt1p_Uso1p_bug1p_Bet3p_Bet5p_Trs20p_Trs23p_Trs31p_Trs33p COPII fusion, no gene assigned.
- YGR209C_DSB_mature [Golgi] => YGR209C_folding [Golgi membrane]. YGR209C DSB mature transportFromGolgiToOthercompartment, no gene assigned.
- 2 YGR209C_folding [Golgi membrane] + 2 YLR109W_folding [cytoplasm] => r_0552_1_complex [cytoplasm]. r_0552_1_complex_formation, no gene assigned.
- 2 YGR209C_folding [Golgi membrane] + 2 YPR167C_folding [cytoplasm] => r_0883_1_complex [cytoplasm]. r_0883_1_complex_formation, no gene assigned.
- 2 YGR209C_folding [Golgi membrane] => r_0970_complex [cytoplasm]. r_0970_complex_formation, no gene assigned.
- 2 YGR209C_folding [Golgi membrane] => r_0971_complex [cytoplasm]. r_0971_complex_formation, no gene assigned.
- 2 YGR209C_folding [Golgi membrane] => r_0972_complex [cytoplasm]. r_0972_complex_formation, no gene assigned.
- 2 YGR209C_folding [Golgi membrane] => r_0973_complex [cytoplasm]. r_0973_complex_formation, no gene assigned.
- 2 YGR209C_folding [Golgi membrane] + YIL010W_folding [nucleus] => r_1037_1_complex [cytoplasm]. r_1037_1_complex_formation, no gene assigned.
- YGR216C_translocate_2 [cytoplasm] => YGR216C [endoplasmic reticulum]. YGR216C_Post_translation_PSTB_sec_Get1_Get2_complex, no gene assigned.
- YGR216C_GPI_G1 [endoplasmic reticulum] => palmitate [endoplasmic reticulum membrane] + YGR216C_GPI_G2 [endoplasmic reticulum]. YGR216C_GPI_removes the acyl chain from the inositol_Bst1p, no gene assigned.
- 8 Ubiquitin_for_Transfer [cytoplasm] + YGR216C_GPI_G6_misf_G5 [endoplasmic reticulum] => 8 Ubiquitin [cytoplasm] + YGR216C_GPI_G6_misf_G6 [cytoplasm]. YGR216C_GPI_G6_Survaliancecplx formation of misfoled protein_Yos9p_Hrd1p_Hrd3p, no gene assigned.
- YGR216C_GPI_G6_GPI_G1_COP [endoplasmic reticulum] => YGR216C_GPI_G6_GPI_G2_COP [cytoplasm]. YGR216C_GPI_G6_COPII_GPI_ERGLB_Sec13p_Sec31p_Sec16p_Sed4p_Sec5p_Sec17p COPII formation, no gene assigned.
- H2O [cytoplasm] + GTP [cytoplasm] + YGR216C_GPI_G6_GPI_G2_COP [cytoplasm] => H+ [cytoplasm] + phosphate [cytoplasm] + GDP [cytoplasm] + YGR216C_GPI_G6 [Golgi]. YGR216C_GPI_G6_COPII_GPI_ERGLB_Ypt1p_Uso1p_bug1p_Bet3p_Bet5p_Trs20p_Trs23p_Trs31p_Trs33p COPII fusion, no gene assigned.
- YGR216C_GPI_G6_mature [Golgi] => YGR216C_folding [cytoplasm]. YGR216C GPI G6 mature transportFromGolgiToOthercompartment, no gene assigned.
- 13 H2O [cytoplasm] + 13 ATP [cytoplasm] + YGR227W_translocate_3 [cytoplasm] => 13 H+ [cytoplasm] + 13 phosphate [cytoplasm] + 13 ADP [cytoplasm] + YGR227W [endoplasmic reticulum]. YGR227W_Post_translation_PSTA_sec_BIP_NEFS_complex, no gene assigned.
- 8 Ubiquitin_for_Transfer [cytoplasm] + YGR227W_M9_misf_G5 [endoplasmic reticulum] => 8 Ubiquitin [cytoplasm] + YGR227W_M9_misf_G6 [cytoplasm]. YGR227W M9 ERADM sec Sbh1p Sss1p Ssh1p Cdc48p Ubx2p Ufd1p Npl4p complex, no gene assigned.
- YGR227W_M9_misf_G6 [cytoplasm] => 6 N-acetyl-alpha-D-glucosamine 1-phosphate [cytoplasm] + 21 D-mannose [endoplasmic reticulum] + YGR227W_misfolding [cytoplasm]. YGR227W M9 ERAD sec Dsk2p Rad23p Png1p Uba1p complex, no gene assigned.
- YGR227W_M8_COP_coated [endoplasmic reticulum] => YGR227W_M8_COP_coated [cytoplasm]. YGR227W_M8_COPII_common_ERGLA_Sec12p_Sar1p_Sec23p_Sec24p_Erv29p COPII formation, no gene assigned.
- H2O [cytoplasm] + GTP [cytoplasm] + YGR227W_M8_COP_coated [cytoplasm] => H+ [cytoplasm] + phosphate [cytoplasm] + GDP [cytoplasm] + YGR227W_M8 [Golgi]. YGR227W_M8_COPII_common_ERGLA_Ypt1p_Uso1p_bug1p_Bet3p_Bet5p_Trs20p_Trs23p_Trs31p_Trs33p COPII fusion, no gene assigned.
- 2 H2O [cytoplasm] + 2 GTP [cytoplasm] + YGR227W_M8_GNG_G4_mature [Golgi] => 2 H+ [cytoplasm] + 2 phosphate [cytoplasm] + 2 GDP [cytoplasm] + YGR227W_M8_GNG_G4_mature_COPI_G1 [cytoplasm]. YGR227W M8 GNG G4 mature GLER COPI formation Arf1p Gea1p Gea2p Rer1p Erd2p Cop1p Sec26p Sec27p Sec21p Ret2p Sec28p Ret3p, no gene assigned.
- YGR227W_M8_GNG_G4_mature_COPI_G1 [cytoplasm] => YGR227W_mature [endoplasmic reticulum]. YGR227W M8 GNG G4 mature GLER COPI uncoating and fission Rer1p Ret2p Cop1p Sec27p Sec21p Bet1p, no gene assigned.
- YGR227W_mature [endoplasmic reticulum] => YGR227W_folding [endoplasmic reticulum membrane]. YGR227W_M8_GNG_G4_mature_GLER3_final demand, no gene assigned.
- YGR227W_folding [endoplasmic reticulum membrane] => r_4253_fwd_complex [cytoplasm]. r_4253_fwd_complex_formation, no gene assigned.
- YGR227W_folding [endoplasmic reticulum membrane] => r_4253_rvs_complex [cytoplasm]. r_4253_rvs_complex_formation, no gene assigned.
- YGR227W_folding [endoplasmic reticulum membrane] => r_4690_complex [cytoplasm]. r_4690_complex_formation, no gene assigned.
- YGR243W_peptide [cytoplasm] => YGR243W_peptide [mitochondrion]. Importing YGR243W into m, no gene assigned.
- YGR243W_subunit [mitochondrion] => YGR243W_subunit [cytoplasm]. export YGR243W subunit from m, no gene assigned.
- YGR244C_peptide [cytoplasm] => YGR244C_peptide [mitochondrion]. Importing YGR244C into m, no gene assigned.
- YGR244C_subunit [mitochondrion] => YGR244C_subunit [cytoplasm]. export YGR244C subunit from m, no gene assigned.
- 6 H2O [cytoplasm] + 6 ATP [cytoplasm] + YGR247W_translocate_3 [cytoplasm] => 6 H+ [cytoplasm] + 6 phosphate [cytoplasm] + 6 ADP [cytoplasm] + YGR247W [endoplasmic reticulum]. YGR247W_Post_translation_PSTA_sec_BIP_NEFS_complex, no gene assigned.
- 8 Ubiquitin_for_Transfer [cytoplasm] + YGR247W_misf_G5 [endoplasmic reticulum] => 8 Ubiquitin [cytoplasm] + YGR247W_misf_G6 [cytoplasm]. YGR247W_Survaliancecplx formation of misfoled protein_Yos9p_Hrd1p_Hrd3p, no gene assigned.
- YGR247W_COP_coated [endoplasmic reticulum] => YGR247W_COP_coated [cytoplasm]. YGR247W_COPII_common_ERGLA_Sec12p_Sar1p_Sec23p_Sec24p_Erv29p COPII formation, no gene assigned.
- H2O [cytoplasm] + GTP [cytoplasm] + YGR247W_COP_coated [cytoplasm] => H+ [cytoplasm] + phosphate [cytoplasm] + GDP [cytoplasm] + YGR247W [Golgi]. YGR247W_COPII_common_ERGLA_Ypt1p_Uso1p_bug1p_Bet3p_Bet5p_Trs20p_Trs23p_Trs31p_Trs33p COPII fusion, no gene assigned.
- YGR255C_peptide [cytoplasm] => YGR255C_peptide [mitochondrion]. Importing YGR255C into m, no gene assigned.
- YGR255C_subunit [mitochondrion] => YGR255C_subunit [cytoplasm]. export YGR255C subunit from m, no gene assigned.
- 13 H2O [cytoplasm] + 13 ATP [cytoplasm] + YGR260W_translocate_3 [cytoplasm] => 13 H+ [cytoplasm] + 13 phosphate [cytoplasm] + 13 ADP [cytoplasm] + YGR260W [endoplasmic reticulum]. YGR260W_Post_translation_PSTA_sec_BIP_NEFS_complex, no gene assigned.
- 8 Ubiquitin_for_Transfer [cytoplasm] + YGR260W_misf_G5 [endoplasmic reticulum] => 8 Ubiquitin [cytoplasm] + YGR260W_misf_G6 [cytoplasm]. YGR260W_Survaliancecplx formation of misfoled protein_Yos9p_Hrd1p_Hrd3p, no gene assigned.
- YGR260W_COP_coated [endoplasmic reticulum] => YGR260W_COP_coated [cytoplasm]. YGR260W_COPII_common_ERGLA_Sec12p_Sar1p_Sec23p_Sec24p_Erv29p COPII formation, no gene assigned.
- H2O [cytoplasm] + GTP [cytoplasm] + YGR260W_COP_coated [cytoplasm] => H+ [cytoplasm] + phosphate [cytoplasm] + GDP [cytoplasm] + YGR260W [Golgi]. YGR260W_COPII_common_ERGLA_Ypt1p_Uso1p_bug1p_Bet3p_Bet5p_Trs20p_Trs23p_Trs31p_Trs33p COPII fusion, no gene assigned.
- H2O [cytoplasm] + GTP [cytoplasm] + YGR260W_mature [Golgi] => H+ [cytoplasm] + phosphate [cytoplasm] + GDP [cytoplasm] + YGR260W_folding [cell envelope]. YGR260W mature LDSV Arf1p Sec3p Sec5p Sec6p Sec8p Sec10p Sec15p Exo70p Exo84p Sec4p Chc1p Clc1p, no gene assigned.
- YGR260W_folding [cell envelope] => r_1235_fwd_complex [cytoplasm]. r_1235_fwd_complex_formation, no gene assigned.
- YGR260W_folding [cell envelope] => r_1235_rvs_complex [cytoplasm]. r_1235_rvs_complex_formation, no gene assigned.
- YGR267C_peptide [cytoplasm] => YGR267C_peptide [nucleus]. Importing YGR267C into n, no gene assigned.
- YGR267C_subunit [nucleus] => YGR267C_subunit [cytoplasm]. export YGR267C subunit from n, no gene assigned.
- H2O [cytoplasm] + YGR282C_translocate_3 [cytoplasm] => YGR282C [endoplasmic reticulum] + YGR282C_sp [endoplasmic reticulum]. YGR282C Signal peptidase, no gene assigned.
- YGR282C_sp [endoplasmic reticulum] => YGR282C_sp [cytoplasm]. YGR282C_export sp to cytosol, no gene assigned.
- 8 Ubiquitin_for_Transfer [cytoplasm] + YGR282C_M9_misf_G5 [endoplasmic reticulum] => 8 Ubiquitin [cytoplasm] + YGR282C_M9_misf_G6 [cytoplasm]. YGR282C_M9_Survaliancecplx formation of misfoled protein_Yos9p_Hrd1p_Hrd3p, no gene assigned.
- YGR282C_M9_misf_G6 [cytoplasm] => 4 N-acetyl-alpha-D-glucosamine 1-phosphate [cytoplasm] + 14 D-mannose [endoplasmic reticulum] + YGR282C_misfolding [cytoplasm]. YGR282C M9 ERAD sec Dsk2p Rad23p Png1p Uba1p complex, no gene assigned.
- YGR282C_M8_COP_coated [endoplasmic reticulum] => YGR282C_M8_COP_coated [cytoplasm]. YGR282C_M8_COPII_common_ERGLA_Sec12p_Sar1p_Sec23p_Sec24p_Erv29p COPII formation, no gene assigned.
- H2O [cytoplasm] + GTP [cytoplasm] + YGR282C_M8_COP_coated [cytoplasm] => H+ [cytoplasm] + phosphate [cytoplasm] + GDP [cytoplasm] + YGR282C_M8 [Golgi]. YGR282C_M8_COPII_common_ERGLA_Ypt1p_Uso1p_bug1p_Bet3p_Bet5p_Trs20p_Trs23p_Trs31p_Trs33p COPII fusion, no gene assigned.
- H2O [cytoplasm] + GTP [cytoplasm] + YGR282C_M8_GNG_G4_mature [Golgi] => H+ [cytoplasm] + phosphate [cytoplasm] + GDP [cytoplasm] + YGR282C_M8_GNG_G4_mature [cell envelope]. YGR282C M8 GNG G4 mature HDSVI Arf1p Pep12p Swa2p Chc1p Clc1p Apl4p Apl2p Apm1p Aps1p, no gene assigned.
- H2O [cytoplasm] + GTP [cytoplasm] + YGR282C_M8_GNG_G4_mature [cell envelope] => H+ [cytoplasm] + phosphate [cytoplasm] + GDP [cytoplasm] + YGR282C_folding [extracellular]. YGR282C M8 GNG G4 mature HDSVII Vps1p Chc1p Clc1p, no gene assigned.
- YGR282C_folding [extracellular] => r_0370_2_complex [cytoplasm]. r_0370_2_complex_formation, no gene assigned.
- YGR286C_peptide [cytoplasm] => YGR286C_peptide [mitochondrion]. Importing YGR286C into m, no gene assigned.
- YGR286C_subunit [mitochondrion] => YGR286C_subunit [cytoplasm]. export YGR286C subunit from m, no gene assigned.
- YGR287C_peptide [cytoplasm] => YGR287C_peptide [mitochondrion]. Importing YGR287C into m, no gene assigned.
- YGR287C_subunit [mitochondrion] => YGR287C_subunit [cytoplasm]. export YGR287C subunit from m, no gene assigned.
- 15 H2O [cytoplasm] + 15 ATP [cytoplasm] + YGR289C_translocate_3 [cytoplasm] => 15 H+ [cytoplasm] + 15 phosphate [cytoplasm] + 15 ADP [cytoplasm] + YGR289C [endoplasmic reticulum]. YGR289C_Post_translation_PSTA_sec_BIP_NEFS_complex, no gene assigned.
- 8 Ubiquitin_for_Transfer [cytoplasm] + YGR289C_M9_misf_G5 [endoplasmic reticulum] => 8 Ubiquitin [cytoplasm] + YGR289C_M9_misf_G6 [cytoplasm]. YGR289C_M9_Survaliancecplx formation of misfoled protein_Yos9p_Hrd1p_Hrd3p, no gene assigned.
- YGR289C_M9_misf_G6 [cytoplasm] => 2 N-acetyl-alpha-D-glucosamine 1-phosphate [cytoplasm] + 7 D-mannose [endoplasmic reticulum] + YGR289C_misfolding [cytoplasm]. YGR289C M9 ERAD sec Dsk2p Rad23p Png1p Uba1p complex, no gene assigned.
- YGR289C_M8_COP_coated [endoplasmic reticulum] => YGR289C_M8_COP_coated [cytoplasm]. YGR289C_M8_COPII_common_ERGLA_Sec12p_Sar1p_Sec23p_Sec24p_Erv29p COPII formation, no gene assigned.
- H2O [cytoplasm] + GTP [cytoplasm] + YGR289C_M8_COP_coated [cytoplasm] => H+ [cytoplasm] + phosphate [cytoplasm] + GDP [cytoplasm] + YGR289C_M8 [Golgi]. YGR289C_M8_COPII_common_ERGLA_Ypt1p_Uso1p_bug1p_Bet3p_Bet5p_Trs20p_Trs23p_Trs31p_Trs33p COPII fusion, no gene assigned.
- H2O [cytoplasm] + GTP [cytoplasm] + YGR289C_M8_GNG_G4_mature [Golgi] => H+ [cytoplasm] + phosphate [cytoplasm] + GDP [cytoplasm] + YGR289C_folding [cell envelope]. YGR289C M8 GNG G4 mature LDSV Arf1p Sec3p Sec5p Sec6p Sec8p Sec10p Sec15p Exo70p Exo84p Sec4p Chc1p Clc1p, no gene assigned.
- YGR289C_folding [cell envelope] => r_1227_3_complex [cytoplasm]. r_1227_3_complex_formation, no gene assigned.
- YGR289C_folding [cell envelope] => r_2079_fwd_complex [cytoplasm]. r_2079_fwd_complex_formation, no gene assigned.
- YGR289C_folding [cell envelope] => r_2079_rvs_complex [cytoplasm]. r_2079_rvs_complex_formation, no gene assigned.
- 15 H2O [cytoplasm] + 15 ATP [cytoplasm] + YGR292W_translocate_3 [cytoplasm] => 15 H+ [cytoplasm] + 15 phosphate [cytoplasm] + 15 ADP [cytoplasm] + YGR292W [endoplasmic reticulum]. YGR292W_Post_translation_PSTA_sec_BIP_NEFS_complex, no gene assigned.
- 8 Ubiquitin_for_Transfer [cytoplasm] + YGR292W_misf_G5 [endoplasmic reticulum] => 8 Ubiquitin [cytoplasm] + YGR292W_misf_G6 [cytoplasm]. YGR292W_Survaliancecplx formation of misfoled protein_Yos9p_Hrd1p_Hrd3p, no gene assigned.
- YGR292W_COP_coated [endoplasmic reticulum] => YGR292W_COP_coated [cytoplasm]. YGR292W_COPII_common_ERGLA_Sec12p_Sar1p_Sec23p_Sec24p_Erv29p COPII formation, no gene assigned.
- H2O [cytoplasm] + GTP [cytoplasm] + YGR292W_COP_coated [cytoplasm] => H+ [cytoplasm] + phosphate [cytoplasm] + GDP [cytoplasm] + YGR292W [Golgi]. YGR292W_COPII_common_ERGLA_Ypt1p_Uso1p_bug1p_Bet3p_Bet5p_Trs20p_Trs23p_Trs31p_Trs33p COPII fusion, no gene assigned.
- H2O [cytoplasm] + GTP [cytoplasm] + YGR292W_mature [Golgi] => H+ [cytoplasm] + phosphate [cytoplasm] + GDP [cytoplasm] + YGR292W_folding [cell envelope]. YGR292W mature LDSV Arf1p Sec3p Sec5p Sec6p Sec8p Sec10p Sec15p Exo70p Exo84p Sec4p Chc1p Clc1p, no gene assigned.
- YGR292W_folding [cell envelope] => r_0198_3_complex [cytoplasm]. r_0198_3_complex_formation, no gene assigned.
- 10 H2O [cytoplasm] + 10 ATP [cytoplasm] + YHL003C_translocate_3 [cytoplasm] => 10 H+ [cytoplasm] + 10 phosphate [cytoplasm] + 10 ADP [cytoplasm] + YHL003C [endoplasmic reticulum]. YHL003C_Post_translation_PSTA_sec_BIP_NEFS_complex, no gene assigned.
- 8 Ubiquitin_for_Transfer [cytoplasm] + YHL003C_M9_misf_G5 [endoplasmic reticulum] => 8 Ubiquitin [cytoplasm] + YHL003C_M9_misf_G6 [cytoplasm]. YHL003C M9 ERADM sec Sbh1p Sss1p Ssh1p Cdc48p Ubx2p Ufd1p Npl4p complex, no gene assigned.
- YHL003C_M9_misf_G6 [cytoplasm] => 2 N-acetyl-alpha-D-glucosamine 1-phosphate [cytoplasm] + 7 D-mannose [endoplasmic reticulum] + YHL003C_misfolding [cytoplasm]. YHL003C M9 ERAD sec Dsk2p Rad23p Png1p Uba1p complex, no gene assigned.
- YHL003C_M8_COP_coated [endoplasmic reticulum] => YHL003C_M8_COP_coated [cytoplasm]. YHL003C_M8_COPII_common_ERGLA_Sec12p_Sar1p_Sec23p_Sec24p_Erv29p COPII formation, no gene assigned.
- H2O [cytoplasm] + GTP [cytoplasm] + YHL003C_M8_COP_coated [cytoplasm] => H+ [cytoplasm] + phosphate [cytoplasm] + GDP [cytoplasm] + YHL003C_M8 [Golgi]. YHL003C_M8_COPII_common_ERGLA_Ypt1p_Uso1p_bug1p_Bet3p_Bet5p_Trs20p_Trs23p_Trs31p_Trs33p COPII fusion, no gene assigned.
- 2 H2O [cytoplasm] + 2 GTP [cytoplasm] + YHL003C_M8_GNG_G4_mature [Golgi] => 2 H+ [cytoplasm] + 2 phosphate [cytoplasm] + 2 GDP [cytoplasm] + YHL003C_M8_GNG_G4_mature_COPI_G1 [cytoplasm]. YHL003C M8 GNG G4 mature GLER COPI formation Arf1p Gea1p Gea2p Rer1p Erd2p Cop1p Sec26p Sec27p Sec21p Ret2p Sec28p Ret3p, no gene assigned.
- YHL003C_M8_GNG_G4_mature_COPI_G1 [cytoplasm] => YHL003C_mature [endoplasmic reticulum]. YHL003C M8 GNG G4 mature GLER COPI uncoating and fission Rer1p Ret2p Cop1p Sec27p Sec21p Bet1p, no gene assigned.
- YHL003C_mature [endoplasmic reticulum] => YHL003C_folding [endoplasmic reticulum membrane]. YHL003C_M8_GNG_G4_mature_GLER3_final demand, no gene assigned.
- YHL003C_folding [endoplasmic reticulum membrane] + YMR298W_folding [endoplasmic reticulum membrane] => r_0263_1_complex [cytoplasm]. r_0263_1_complex_formation, no gene assigned.
- YHL003C_folding [endoplasmic reticulum membrane] + YMR298W_folding [endoplasmic reticulum membrane] => r_0264_1_complex [cytoplasm]. r_0264_1_complex_formation, no gene assigned.
- YHL003C_folding [endoplasmic reticulum membrane] + YMR298W_folding [endoplasmic reticulum membrane] => r_0265_1_complex [cytoplasm]. r_0265_1_complex_formation, no gene assigned.
- YHL003C_folding [endoplasmic reticulum membrane] + YMR298W_folding [endoplasmic reticulum membrane] => r_0266_1_complex [cytoplasm]. r_0266_1_complex_formation, no gene assigned.
- H2O [cytoplasm] + YHL016C_translocate_3 [cytoplasm] => YHL016C [endoplasmic reticulum] + YHL016C_sp [endoplasmic reticulum]. YHL016C Signal peptidase, no gene assigned.
- YHL016C_sp [endoplasmic reticulum] => YHL016C_sp [cytoplasm]. YHL016C_export sp to cytosol, no gene assigned.
- 8 Ubiquitin_for_Transfer [cytoplasm] + YHL016C_misf_G5 [endoplasmic reticulum] => 8 Ubiquitin [cytoplasm] + YHL016C_misf_G6 [cytoplasm]. YHL016C_Survaliancecplx formation of misfoled protein_Yos9p_Hrd1p_Hrd3p, no gene assigned.
- YHL016C_COP_coated [endoplasmic reticulum] => YHL016C_COP_coated [cytoplasm]. YHL016C_COPII_common_ERGLA_Sec12p_Sar1p_Sec23p_Sec24p_Erv29p COPII formation, no gene assigned.
- H2O [cytoplasm] + GTP [cytoplasm] + YHL016C_COP_coated [cytoplasm] => H+ [cytoplasm] + phosphate [cytoplasm] + GDP [cytoplasm] + YHL016C [Golgi]. YHL016C_COPII_common_ERGLA_Ypt1p_Uso1p_bug1p_Bet3p_Bet5p_Trs20p_Trs23p_Trs31p_Trs33p COPII fusion, no gene assigned.
- H2O [cytoplasm] + GTP [cytoplasm] + YHL016C_mature [Golgi] => H+ [cytoplasm] + phosphate [cytoplasm] + GDP [cytoplasm] + YHL016C_folding [cell envelope]. YHL016C mature LDSV Arf1p Sec3p Sec5p Sec6p Sec8p Sec10p Sec15p Exo70p Exo84p Sec4p Chc1p Clc1p, no gene assigned.
- YHL016C_folding [cell envelope] => r_1260_2_fwd_complex [cytoplasm]. r_1260_2_fwd_complex_formation, no gene assigned.
- YHL016C_folding [cell envelope] => r_1260_2_rvs_complex [cytoplasm]. r_1260_2_rvs_complex_formation, no gene assigned.
- YHL016C_folding [cell envelope] => r_1273_fwd_complex [cytoplasm]. r_1273_fwd_complex_formation, no gene assigned.
- YHL016C_folding [cell envelope] => r_1273_rvs_complex [cytoplasm]. r_1273_rvs_complex_formation, no gene assigned.
- YHL018W_peptide [cytoplasm] => YHL018W_peptide [mitochondrion]. Importing YHL018W into m, no gene assigned.
- YHL018W_subunit [mitochondrion] => YHL018W_subunit [cytoplasm]. export YHL018W subunit from m, no gene assigned.
- 14 H2O [cytoplasm] + 14 ATP [cytoplasm] + YHL036W_translocate_3 [cytoplasm] => 14 H+ [cytoplasm] + 14 phosphate [cytoplasm] + 14 ADP [cytoplasm] + YHL036W [endoplasmic reticulum]. YHL036W_Post_translation_PSTA_sec_BIP_NEFS_complex, no gene assigned.
- 8 Ubiquitin_for_Transfer [cytoplasm] + YHL036W_misf_G5 [endoplasmic reticulum] => 8 Ubiquitin [cytoplasm] + YHL036W_misf_G6 [cytoplasm]. YHL036W_Survaliancecplx formation of misfoled protein_Yos9p_Hrd1p_Hrd3p, no gene assigned.
- YHL036W_COP_coated [endoplasmic reticulum] => YHL036W_COP_coated [cytoplasm]. YHL036W_COPII_common_ERGLA_Sec12p_Sar1p_Sec23p_Sec24p_Erv29p COPII formation, no gene assigned.
- H2O [cytoplasm] + GTP [cytoplasm] + YHL036W_COP_coated [cytoplasm] => H+ [cytoplasm] + phosphate [cytoplasm] + GDP [cytoplasm] + YHL036W [Golgi]. YHL036W_COPII_common_ERGLA_Ypt1p_Uso1p_bug1p_Bet3p_Bet5p_Trs20p_Trs23p_Trs31p_Trs33p COPII fusion, no gene assigned.
- H2O [cytoplasm] + GTP [cytoplasm] + YHL036W_mature [Golgi] => H+ [cytoplasm] + phosphate [cytoplasm] + GDP [cytoplasm] + YHL036W_folding [cell envelope]. YHL036W mature LDSV Arf1p Sec3p Sec5p Sec6p Sec8p Sec10p Sec15p Exo70p Exo84p Sec4p Chc1p Clc1p, no gene assigned.
- YHL036W_folding [cell envelope] => r_1214_6_fwd_complex [cytoplasm]. r_1214_6_fwd_complex_formation, no gene assigned.
- YHL036W_folding [cell envelope] => r_1214_6_rvs_complex [cytoplasm]. r_1214_6_rvs_complex_formation, no gene assigned.
- YHR001W_A_peptide [cytoplasm] => YHR001W_A_peptide [mitochondrion]. Importing YHR001W_A into m, no gene assigned.
- YHR001W_A_subunit [mitochondrion] => YHR001W_A_subunit [cytoplasm]. export YHR001W_A subunit from m, no gene assigned.
- YHR002W_peptide [cytoplasm] => YHR002W_peptide [mitochondrion]. Importing YHR002W into m, no gene assigned.
- YHR002W_subunit [mitochondrion] => YHR002W_subunit [cytoplasm]. export YHR002W subunit from m, no gene assigned.
- 13 H2O [cytoplasm] + 13 ATP [cytoplasm] + YHR007C_translocate_3 [cytoplasm] => 13 H+ [cytoplasm] + 13 phosphate [cytoplasm] + 13 ADP [cytoplasm] + YHR007C [endoplasmic reticulum]. YHR007C_Post_translation_PSTA_sec_BIP_NEFS_complex, no gene assigned.
- 8 Ubiquitin_for_Transfer [cytoplasm] + YHR007C_misf_G5 [endoplasmic reticulum] => 8 Ubiquitin [cytoplasm] + YHR007C_misf_G6 [cytoplasm]. YHR007C_Survaliancecplx formation of misfoled protein_Yos9p_Hrd1p_Hrd3p, no gene assigned.
- YHR007C_COP_coated [endoplasmic reticulum] => YHR007C_COP_coated [cytoplasm]. YHR007C_COPII_common_ERGLA_Sec12p_Sar1p_Sec23p_Sec24p_Erv29p COPII formation, no gene assigned.
- H2O [cytoplasm] + GTP [cytoplasm] + YHR007C_COP_coated [cytoplasm] => H+ [cytoplasm] + phosphate [cytoplasm] + GDP [cytoplasm] + YHR007C [Golgi]. YHR007C_COPII_common_ERGLA_Ypt1p_Uso1p_bug1p_Bet3p_Bet5p_Trs20p_Trs23p_Trs31p_Trs33p COPII fusion, no gene assigned.
- H2O [cytoplasm] + GTP [cytoplasm] + YHR007C_mature [Golgi] => H+ [cytoplasm] + phosphate [cytoplasm] + GDP [cytoplasm] + YHR007C_folding [cell envelope]. YHR007C mature LDSV Arf1p Sec3p Sec5p Sec6p Sec8p Sec10p Sec15p Exo70p Exo84p Sec4p Chc1p Clc1p, no gene assigned.
- YHR007C_folding [cell envelope] + YHR042W_folding [cell envelope] => r_0317_complex [cytoplasm]. r_0317_complex_formation, no gene assigned.
- YHR008C_peptide [cytoplasm] => YHR008C_peptide [mitochondrion]. Importing YHR008C into m, no gene assigned.
- YHR008C_subunit [mitochondrion] => YHR008C_subunit [cytoplasm]. export YHR008C subunit from m, no gene assigned.
- YHR011W_peptide [cytoplasm] => YHR011W_peptide [mitochondrion]. Importing YHR011W into m, no gene assigned.
- YHR011W_subunit [mitochondrion] => YHR011W_subunit [cytoplasm]. export YHR011W subunit from m, no gene assigned.
- YHR037W_peptide [cytoplasm] => YHR037W_peptide [mitochondrion]. Importing YHR037W into m, no gene assigned.
- YHR037W_subunit [mitochondrion] => YHR037W_subunit [cytoplasm]. export YHR037W subunit from m, no gene assigned.
- 3 H2O [cytoplasm] + 3 ATP [cytoplasm] + YHR039C_A_translocate_3 [cytoplasm] => 3 H+ [cytoplasm] + 3 phosphate [cytoplasm] + 3 ADP [cytoplasm] + YHR039C_A [endoplasmic reticulum]. YHR039C_A_Post_translation_PSTA_sec_BIP_NEFS_complex, no gene assigned.
- 8 Ubiquitin_for_Transfer [cytoplasm] + YHR039C_A_misf_G5 [endoplasmic reticulum] => 8 Ubiquitin [cytoplasm] + YHR039C_A_misf_G6 [cytoplasm]. YHR039C_A_Survaliancecplx formation of misfoled protein_Yos9p_Hrd1p_Hrd3p, no gene assigned.
- YHR039C_A_COP_coated [endoplasmic reticulum] => YHR039C_A_COP_coated [cytoplasm]. YHR039C_A_COPII_common_ERGLA_Sec12p_Sar1p_Sec23p_Sec24p_Erv29p COPII formation, no gene assigned.
- H2O [cytoplasm] + GTP [cytoplasm] + YHR039C_A_COP_coated [cytoplasm] => H+ [cytoplasm] + phosphate [cytoplasm] + GDP [cytoplasm] + YHR039C_A [Golgi]. YHR039C_A_COPII_common_ERGLA_Ypt1p_Uso1p_bug1p_Bet3p_Bet5p_Trs20p_Trs23p_Trs31p_Trs33p COPII fusion, no gene assigned.
- 4 H2O [cytoplasm] + 4 GTP [cytoplasm] + YHR039C_A_mature [Golgi] => 4 H+ [cytoplasm] + 4 phosphate [cytoplasm] + 4 GDP [cytoplasm] + YHR039C_A_mature_CPY_G1 [vacuole]. YHR039C A mature CPYI Gga1p Gga2p Arf1p Apl4p Apl2p Apm1p Aps1p Chc1p Clc1p Pep12p Vps45p Vps5p Swa2p, no gene assigned.
- H2O [cytoplasm] + ATP [cytoplasm] + YHR039C_A_mature_CPY_G1 [vacuole] => H+ [cytoplasm] + phosphate [cytoplasm] + ADP [cytoplasm] + YHR039C_A_folding [vacuole]. YHR039C A mature CPYII Vps4p Vps27p Apl6p Aps3p Apm3p Apl5p Vam3p, no gene assigned.
- H2O [cytoplasm] + YHR042W_translocate_3 [cytoplasm] => YHR042W [endoplasmic reticulum] + YHR042W_sp [endoplasmic reticulum]. YHR042W Signal peptidase, no gene assigned.
- YHR042W_sp [endoplasmic reticulum] => YHR042W_sp [cytoplasm]. YHR042W_export sp to cytosol, no gene assigned.
- 8 Ubiquitin_for_Transfer [cytoplasm] + YHR042W_misf_G5 [endoplasmic reticulum] => 8 Ubiquitin [cytoplasm] + YHR042W_misf_G6 [cytoplasm]. YHR042W_Survaliancecplx formation of misfoled protein_Yos9p_Hrd1p_Hrd3p, no gene assigned.
- YHR042W_COP_coated [endoplasmic reticulum] => YHR042W_COP_coated [cytoplasm]. YHR042W_COPII_common_ERGLA_Sec12p_Sar1p_Sec23p_Sec24p_Erv29p COPII formation, no gene assigned.
- H2O [cytoplasm] + GTP [cytoplasm] + YHR042W_COP_coated [cytoplasm] => H+ [cytoplasm] + phosphate [cytoplasm] + GDP [cytoplasm] + YHR042W [Golgi]. YHR042W_COPII_common_ERGLA_Ypt1p_Uso1p_bug1p_Bet3p_Bet5p_Trs20p_Trs23p_Trs31p_Trs33p COPII fusion, no gene assigned.
- H2O [cytoplasm] + GTP [cytoplasm] + YHR042W_mature [Golgi] => H+ [cytoplasm] + phosphate [cytoplasm] + GDP [cytoplasm] + YHR042W_folding [cell envelope]. YHR042W mature LDSV Arf1p Sec3p Sec5p Sec6p Sec8p Sec10p Sec15p Exo70p Exo84p Sec4p Chc1p Clc1p, no gene assigned.
- YHR043C_peptide [cytoplasm] => YHR043C_peptide [nucleus]. Importing YHR043C into n, no gene assigned.
- YHR043C_subunit [nucleus] => YHR043C_subunit [cytoplasm]. export YHR043C subunit from n, no gene assigned.
- YHR051W_peptide [cytoplasm] => YHR051W_peptide [mitochondrion]. Importing YHR051W into m, no gene assigned.
- YHR051W_subunit [mitochondrion] => YHR051W_subunit [cytoplasm]. export YHR051W subunit from m, no gene assigned.
- YHR067W_peptide [cytoplasm] => YHR067W_peptide [mitochondrion]. Importing YHR067W into m, no gene assigned.
- YHR067W_subunit [mitochondrion] => YHR067W_subunit [cytoplasm]. export YHR067W subunit from m, no gene assigned.
- 18 H2O [cytoplasm] + 18 ATP [cytoplasm] + YHR072W_translocate_3 [cytoplasm] => 18 H+ [cytoplasm] + 18 phosphate [cytoplasm] + 18 ADP [cytoplasm] + YHR072W [endoplasmic reticulum]. YHR072W_Post_translation_PSTA_sec_BIP_NEFS_complex, no gene assigned.
- 8 Ubiquitin_for_Transfer [cytoplasm] + YHR072W_misf_G5 [endoplasmic reticulum] => 8 Ubiquitin [cytoplasm] + YHR072W_misf_G6 [cytoplasm]. YHR072W_Survaliancecplx formation of misfoled protein_Yos9p_Hrd1p_Hrd3p, no gene assigned.
- YHR072W_COP_coated [endoplasmic reticulum] => YHR072W_COP_coated [cytoplasm]. YHR072W_COPII_common_ERGLA_Sec12p_Sar1p_Sec23p_Sec24p_Erv29p COPII formation, no gene assigned.
- H2O [cytoplasm] + GTP [cytoplasm] + YHR072W_COP_coated [cytoplasm] => H+ [cytoplasm] + phosphate [cytoplasm] + GDP [cytoplasm] + YHR072W [Golgi]. YHR072W_COPII_common_ERGLA_Ypt1p_Uso1p_bug1p_Bet3p_Bet5p_Trs20p_Trs23p_Trs31p_Trs33p COPII fusion, no gene assigned.
- 2 H2O [cytoplasm] + 2 GTP [cytoplasm] + YHR072W_mature [Golgi] => 2 H+ [cytoplasm] + 2 phosphate [cytoplasm] + 2 GDP [cytoplasm] + YHR072W_mature_COPI_G1 [cytoplasm]. YHR072W mature GLER COPI formation Arf1p Gea1p Gea2p Rer1p Erd2p Cop1p Sec26p Sec27p Sec21p Ret2p Sec28p Ret3p, no gene assigned.
- YHR072W_mature_COPI_G1 [cytoplasm] => YHR072W_mature [endoplasmic reticulum]. YHR072W mature GLER COPI uncoating and fission Rer1p Ret2p Cop1p Sec27p Sec21p Bet1p, no gene assigned.
- YHR074W_peptide [cytoplasm] => YHR074W_peptide [nucleus]. Importing YHR074W into n, no gene assigned.
- YHR074W_subunit [nucleus] => YHR074W_subunit [cytoplasm]. export YHR074W subunit from n, no gene assigned.
- H2O [cytoplasm] + YHR079C_translocate_3 [cytoplasm] => YHR079C [endoplasmic reticulum] + YHR079C_sp [endoplasmic reticulum]. YHR079C Signal peptidase, no gene assigned.
- YHR079C_sp [endoplasmic reticulum] => YHR079C_sp [cytoplasm]. YHR079C_export sp to cytosol, no gene assigned.
- 8 Ubiquitin_for_Transfer [cytoplasm] + YHR079C_M9_misf_G5 [endoplasmic reticulum] => 8 Ubiquitin [cytoplasm] + YHR079C_M9_misf_G6 [cytoplasm]. YHR079C M9 ERADM sec Sbh1p Sss1p Ssh1p Cdc48p Ubx2p Ufd1p Npl4p complex, no gene assigned.
- YHR079C_M9_misf_G6 [cytoplasm] => 8 N-acetyl-alpha-D-glucosamine 1-phosphate [cytoplasm] + 28 D-mannose [endoplasmic reticulum] + YHR079C_misfolding [cytoplasm]. YHR079C M9 ERAD sec Dsk2p Rad23p Png1p Uba1p complex, no gene assigned.
- YHR079C_M8_COP_coated [endoplasmic reticulum] => YHR079C_M8_COP_coated [cytoplasm]. YHR079C_M8_COPII_common_ERGLA_Sec12p_Sar1p_Sec23p_Sec24p_Erv29p COPII formation, no gene assigned.
- H2O [cytoplasm] + GTP [cytoplasm] + YHR079C_M8_COP_coated [cytoplasm] => H+ [cytoplasm] + phosphate [cytoplasm] + GDP [cytoplasm] + YHR079C_M8 [Golgi]. YHR079C_M8_COPII_common_ERGLA_Ypt1p_Uso1p_bug1p_Bet3p_Bet5p_Trs20p_Trs23p_Trs31p_Trs33p COPII fusion, no gene assigned.
- 2 H2O [cytoplasm] + 2 GTP [cytoplasm] + YHR079C_M8_GNG_G4_mature [Golgi] => 2 H+ [cytoplasm] + 2 phosphate [cytoplasm] + 2 GDP [cytoplasm] + YHR079C_M8_GNG_G4_mature_COPI_G1 [cytoplasm]. YHR079C M8 GNG G4 mature GLER COPI formation Arf1p Gea1p Gea2p Rer1p Erd2p Cop1p Sec26p Sec27p Sec21p Ret2p Sec28p Ret3p, no gene assigned.
- YHR079C_M8_GNG_G4_mature_COPI_G1 [cytoplasm] => YHR079C_mature [endoplasmic reticulum]. YHR079C M8 GNG G4 mature GLER COPI uncoating and fission Rer1p Ret2p Cop1p Sec27p Sec21p Bet1p, no gene assigned.
- YHR079C_mature [endoplasmic reticulum] => YHR079C_folding [endoplasmic reticulum membrane]. YHR079C_M8_GNG_G4_mature_GLER3_final demand, no gene assigned.
- 2 YCL043C_folding [endoplasmic reticulum] + YML130C_folding [endoplasmic reticulum membrane] + 2 YHR079C_folding [endoplasmic reticulum membrane] => r_4699_complex [cytoplasm]. r_4699_complex_formation, no gene assigned.
- YHR091C_peptide [cytoplasm] => YHR091C_peptide [mitochondrion]. Importing YHR091C into m, no gene assigned.